agita_genomic (mishakula-group/Dechloromonas_agitata_GSM): m-cresol degradation
Organism: an organism or community that the file does not name
5 reactions and 2 genes.

reaction | equation | compartment | EC | gene rule | PMID
ALCD25xi: Phenylethylalcohol:NAD+ oxidoreductase | NAD-c0 + 2-phenylethanol-c0 <-> H+-c0 + NADH-c0 + alpha-Tolualdehyde-c0 | cytosol | 1.1.1.1 | NZ_KI912532_1_1578478_1579611 | -
rxn02996_c0: 4-Hydroxyphenylethanol:NAD+ oxidoreductase | NAD-c0 + Tyrosol <-> H+-c0 + NADH-c0 + 4-Hydroxyphenylacetaldehyde-c0 | cytosol | 1.1.1.1 | NZ_KI912532_1_1578478_1579611 | -
rxn03601_c0: p-Methylbenzaldehyde:NADP+ oxidoreductase | H2O-c0 + NADP-c0 + p-Tolualdehyde-c0 <-> 2 H+-c0 + NADPH-c0 + Toluate-c0 | cytosol | 1.2.1.28 | NZ_KI912532_1_1338042_1336603 | -
rxn03934_c0: rxn03934 | H2O-c0 + NADP-c0 + o-Tolualdehyde <-> 2 H+-c0 + NADPH-c0 + o-Toluate | cytosol | 1.2.1.28 | NZ_KI912532_1_1338042_1336603 | -
rxn03935_c0: rxn03935 | H2O-c0 + NADP-c0 + m-Tolualdehyde-c0 <-> 2 H+-c0 + NADPH-c0 + m-toluate-c0 | cytosol | 1.2.1.28 | NZ_KI912532_1_1338042_1336603 | -

Genes: NZ_KI912532_1_1578478_1579611, NZ_KI912532_1_1338042_1336603